BILE ACID SYNTHESIS in an organism or community that the file does not name (part 1 of 2)
Subsystem of iCHO3K_cho_generic (LewisLabUCSD/iCHO3K), a genome-scale metabolic model of an organism or community that the file does not name. It holds 230 reactions and 65 genes.

- atp c10h12n5o13p3 + ammonium + xanthosine 5'-phosphate → amp c10h12n5o7p + 2 H+ + diphosphate + gmp c10h12n5o8p in the cytosol. GMP synthase, encoded by 100756126.
- CoA + atp c10h12n5o13p3 + cholate c → amp c10h12n5o7p + diphosphate + choloyl-coa(4-) in the endoplasmic reticulum. choloyl-CoA synthetase, encoded by 100765567.
- glycine + choloyl-coa(4-) ⇌ CoA + glycocholate in the cytosol. Choloyl-CoA:glycine N-choloyltransferase (EC 2.3.1.65), encoded by 100756252.
- 3'-phosphoadenosine 5'-phosphosulfate; (2r,3s,4r,5r)-5-(6-amino-9h-purin-9-yl)-4-hydroxy-2-({[(sulfonatooxy)phosphinato]oxy}methyl)oxolan-3-yl phosphate + glycocholate → H+ + adenosine 3',5'-bismonophosphate + glycocholic acid 3-sulfate in the cytosol. Glycocholic acid sulfotransferase, encoded by 100753164.
- choloyl-coa(4-) + taurine c2h7no3s ⇌ CoA + taurocholic acid c26h45no7s in the cytosol. Choloyl-CoA:glycine N-choloyltransferase (EC 2.3.1.65), encoded by 100756252.
- 3'-phosphoadenosine 5'-phosphosulfate; (2r,3s,4r,5r)-5-(6-amino-9h-purin-9-yl)-4-hydroxy-2-({[(sulfonatooxy)phosphinato]oxy}methyl)oxolan-3-yl phosphate + taurocholic acid c26h45no7s → H+ + adenosine 3',5'-bismonophosphate + taurocholic acid 3-sulfate in the cytosol. Taurocholic acid sulfotransferase, encoded by 100753164.
- CoA + atp c10h12n5o13p3 + chenodeoxycholate → amp c10h12n5o7p + diphosphate + chenodeoxycholoyl coenzyme a in the endoplasmic reticulum. Chenodeoxycholate:CoA ligase (AMP-forming) (EC 6.2.1.3, 6.2.1.7), encoded by 100765567.
- 3'-phosphoadenosine 5'-phosphosulfate; (2r,3s,4r,5r)-5-(6-amino-9h-purin-9-yl)-4-hydroxy-2-({[(sulfonatooxy)phosphinato]oxy}methyl)oxolan-3-yl phosphate + indoxyl → adenosine 3',5'-bismonophosphate + indoxyl sulfate in the cytosol. Indoxyl Sulfate Formation from Indoxyl, encoded by 100753375.
- 3'-phosphoadenosine 5'-phosphosulfate; (2r,3s,4r,5r)-5-(6-amino-9h-purin-9-yl)-4-hydroxy-2-({[(sulfonatooxy)phosphinato]oxy}methyl)oxolan-3-yl phosphate + p-cresol → adenosine 3',5'-bismonophosphate + p-cresol sulfate in the cytosol. P-Cresol Sulfate Formation from P-Cresol, encoded by 100753375.
- h2o + gama-cehc-glucuronide ⇌ H+ + d-glucuronate + gama-carboxyethyl-hydroxychroman in the cytosol. Beta-Glucuronidase, encoded by 100758189.
- h2o + gama-cehc-glucuronide ⇌ H+ + d-glucuronate + gama-carboxyethyl-hydroxychroman in the extracellular space. RE2541, encoded by 100758189.
- h2o + gama-cehc-glucuronide ⇌ H+ + d-glucuronate + gama-carboxyethyl-hydroxychroman in the lysosome. RE2541, encoded by 100757362.
- H+ + o2 + NADPH + lithocholate → 2 h2o + NADP+ + 3-dehydro-lithocholate in the cytosol. 3-dehydro-lithocholic acid formation, encoded by 100766524.
- glycine + chenodeoxyglycocholoyl coenzyme a → CoA + chenodeoxyglycocholate in the peroxisome. Bile Acid Coenzyme A: Amino Acid N-Acyltransferase (EC 2.3.1.65), encoded by 100756252.
- udp-d-glucuronate + cholate c → udp c9h11n2o12p2 + cholic acid-24glucuronide, ca-24g in the endoplasmic reticulum. UDP-Glucuronosyltransferase (UGT) (cholic acid), encoded by 100762963.
- udp-d-glucuronate + chenodeoxycholate → udp c9h11n2o12p2 + chenodeoxycholic acid-24glucuronide, cdca-24g in the endoplasmic reticulum. UDP-Glucuronosyltransferase (UGT) (chenodeoxycholic acid), encoded by 100762963.
- udp-d-glucuronate + chenodeoxycholate → udp c9h11n2o12p2 + chenodeoxycholic acid-3glucuronide, cdca-3g in the endoplasmic reticulum. UDP-Glucuronosyltransferase (UGT) ER (chenodeoxycholic acid), encoded by 100763538 or 100762963 or 100762673.
- o2 + H+ + NADPH + chsterol c → h2o + NADP+ + 25-hydroxycholesterol in the endoplasmic reticulum. Cholesterol 25-Hydroxylase, encoded by 100762824.
- o2 + H+ + NADPH + 25-hydroxycholesterol → h2o + NADP+ + 7-alpha,25-dihydroxycholesterol in the endoplasmic reticulum. oxysterol 7alpha-hydroxylase (EC 1.14.13.100), encoded by 100754734 and 107976996.
- NADP+ + 25-hydroxycholesterol ⇌ H+ + NADPH + 7alpha-hydroxycholest-4-en-3-one in the endoplasmic reticulum. Cholest-5-ene-3beta,7alpha-diol:NAD+ 3-oxidoreductase Bile acid biosynthesis EC:1.1.1.181, encoded by 100754260.
- o2 + H+ + NADPH + 7alpha-hydroxycholest-4-en-3-one → h2o + NADP+ + 7alpha,12alpha-dihydroxycholest-4-en-3-one in the endoplasmic reticulum. sterol 12-alpha-hydroxylase (EC 1.14.13.95), encoded by 100770995.
- h2o [endoplasmic reticulum] + atp c10h12n5o13p3 [endoplasmic reticulum] + 7alpha,12alpha-dihydroxycholest-4-en-3-one [endoplasmic reticulum] → H+ [endoplasmic reticulum] + adp c10h12n5o10p2 [endoplasmic reticulum] + phosphate [endoplasmic reticulum] + 7alpha,12alpha-dihydroxycholest-4-en-3-one [cytosol]. Active transport, no gene assigned.
- H+ + NADPH + 7alpha,12alpha-dihydroxycholest-4-en-3-one → NADP+ + 7alpha,12alpha-dihydroxy-5beta-cholestan-3-one in the cytosol. aldo-keto reductase family 1, member D1 (delta 4-3-ketosteroid-5-beta-reductase) (EC 1.3.99.6), encoded by 100770348.
- NADP+ + 3alpha,7alpha,12alpha-trihydroxy-5beta-cholestane ⇌ H+ + NADPH + 7alpha,12alpha-dihydroxy-5beta-cholestan-3-one in the cytosol. 3alpha,7alpha,12alpha-Trihydroxy-5beta-cholestane:NADP+ oxidoreductase (B-specific), encoded by 100770100.
- H+ + NADH + 7alpha,12alpha-dihydroxy-5beta-cholestan-3-one → NAD+ + 3alpha,7alpha,12alpha-trihydroxy-5beta-cholestane in the cytosol. aldo-keto reductase family 1, member C4 (chlordecone reductase; 3-alpha hydroxysteroid dehydrogenase, type I; dihydrodiol dehydrogenase 4) (EC 1.1.1.50), encoded by 100770100.
- H+ + o2 + NADPH + 3alpha,7alpha,12alpha-trihydroxy-5beta-cholestane ⇌ h2o + NADP+ + 5beta-Cholestane-3alpha,7alpha,12alpha,26-tetrol in the cytosol. GapFill-R04807, encoded by 100751584.
- NAD+ + 5beta-Cholestane-3alpha,7alpha,12alpha,26-tetrol ⇌ H+ + NADH + (25R)-3alpha,7alpha,12alpha-trihydroxy-5beta-cholestan-26-al in the cytosol. RE2625, no gene assigned.
- 5 H+ + 3 o2 + 6 reduced + (25R)-3alpha,7alpha,12alpha-trihydroxy-5beta-cholestan-26-al ⇌ 4 h2o + 3alpha,7alpha,12alpha-trihydroxy-5beta-cholestanoate + 6 oxidized in the cytosol. RE2626, encoded by 100751584.
- atp c10h12n5o13p3 + CoA + 3alpha,7alpha,12alpha-trihydroxy-5beta-cholestanoate → amp c10h12n5o7p + diphosphate + (25r)-3alpha,7alpha,12alpha-trihydroxy-5beta-cholestan-26-oyl coenzyme a in the cytosol. Cholate Coenzyme A Ligase, encoded by 100765567 or 100754190.
- 2 H+ + NADH + 3alpha,7alpha,12alpha-trihydroxy-5beta-cholestanoate ⇌ h2o + NAD+ + (25R)-3alpha,7alpha,12alpha-trihydroxy-5beta-cholestan-26-al in the cytosol. Aldehyde Dehydrogenase (NAD+), encoded by 100758951 or 100757371.
- 5beta-cholestane-3alpha,7alpha,12alpha,27,27-pentaol ⇌ h2o + (25R)-3alpha,7alpha,12alpha-trihydroxy-5beta-cholestan-26-al in the cytosol. RE3252, no gene assigned.
- H+ + o2 + NADPH + 5beta-Cholestane-3alpha,7alpha,12alpha,26-tetrol → h2o + NADP+ + 5beta-cholestane-3alpha,7alpha,12alpha,27,27-pentaol in the cytosol. HMR_1804, encoded by 100765891 or 100751584.
- 5 H+ [cytosol] + 3 o2 [cytosol] + 3alpha,7alpha,12alpha-trihydroxy-5beta-cholestane [cytosol] + 6 reduced [cytosol] → 4 h2o [mitochondrion] + 6 oxidized [mitochondrion] + 5beta-Cholestane-3alpha,7alpha,12alpha,26-tetrol [cytosol]. 5Beta-Cholestane-3Alpha, 7Alpha, 12Alpha-Triol, NADPH:Oxygen Oxidoreductase (26-Hydroxylating) Bile Acid Biosynthesis, encoded by 100751584.
- 5 H+ [cytosol] + 3 o2 [cytosol] + chsterol c [cytosol] + 6 reduced [cytosol] ⇌ 4 h2o [mitochondrion] + 6 oxidized [mitochondrion] + 27-hydroxycholesterol [cytosol]. GapFill-R08505, encoded by 100751584.
- 5 H+ [cytosol] + 3 o2 [cytosol] + 3alpha,7alpha,26-trihydroxy-5beta-cholestane [mitochondrion] + 6 reduced [cytosol] ⇌ 4 h2o [mitochondrion] + 6 oxidized [mitochondrion] + 3alpha,7alpha-dihydroxy-5beta-cholestan-26-al [mitochondrion]. RE1804M, encoded by 100751584.
- 5 H+ [cytosol] + 3 o2 [cytosol] + 6 reduced [cytosol] + 5beta-Cholestane-3alpha,7alpha,12alpha,26-tetrol [mitochondrion] ⇌ 4 h2o [mitochondrion] + 6 oxidized [mitochondrion] + (25R)-3alpha,7alpha,12alpha-trihydroxy-5beta-cholestan-26-al [mitochondrion]. RE2625M, encoded by 100751584.
- h2o + (25R)-3alpha,7alpha,12alpha-trihydroxy-5beta-cholestan-26-al ⇌ 5beta-cholestane-3alpha,7alpha,12alpha,27,27-pentaol in the mitochondrion. Cholestanetriol 26-Monooxygenase, encoded by 100751584.
- 5 H+ + 3 o2 + 6 reduced + (25R)-3alpha,7alpha,12alpha-trihydroxy-5beta-cholestan-26-al ⇌ 4 h2o + 3alpha,7alpha,12alpha-trihydroxy-5beta-cholestanoate + 6 oxidized in the mitochondrion. RE2626M, encoded by 100751584.
- h2o + NADP+ + 3alpha,7alpha,12alpha-trihydroxy-5beta-cholestan-26-al ⇌ 2 H+ + NADPH + 3alpha,7alpha,12alpha-trihydroxy-5beta-cholestanoate in the mitochondrion. 5-beta-cholestane-3-alpha,7-alpha,12-alpha-triol 27-hydroxylase (EC 1.14.13.15), encoded by 100751584 and 100751853 and 100773278.
- 2 H+ + NADH + 3alpha,7alpha,12alpha-trihydroxy-5beta-cholestanoate → h2o + NAD+ + (25R)-3alpha,7alpha,12alpha-trihydroxy-5beta-cholestan-26-al in the mitochondrion. Aldehyde Dehydrogenase (NAD+), encoded by 100772225 or 100765516 or 100756509.
- o2 + NADPH + 3alpha,7alpha-dihydroxy-5beta-cholestan-26-al → h2o + NADP+ + 3alpha,7alpha-dihydroxy-5beta-cholestanate in the mitochondrion. Cytochrome P450 27 (EC 1.14.13.15), encoded by 100751584 and 100751853 and 100773278.
- h2o + NADP+ + 3alpha,7alpha-dihydroxy-5beta-cholestan-26-al ⇌ 2 H+ + NADPH + 3alpha,7alpha-dihydroxy-5beta-cholestanate in the mitochondrion. RE1807, encoded by 100751584 and 100751853 and 100773278.
- 2 H+ + 2 o2 + 2 NADPH + 27-hydroxycholesterol ⇌ 3 h2o + 2 NADP+ + 3beta-hydroxy-5-cholestene-27-oate in the cytosol. GapFill-R08726, encoded by 100751584.
- H+ + o2 + NADPH + 3beta-hydroxy-5-cholestene-27-oate → h2o + NADP+ + 3beta,7alpha-dihydroxy-5-cholestenoate in the cytosol. RE1828, encoded by 100754734.
- NADP+ + 3beta,7alpha-dihydroxy-5-cholestenoate ⇌ H+ + NADPH + 7alpha-hydroxy-3-oxo-4-cholestenoic acid anion in the cytosol. RE1829, no gene assigned.
- h2o + NADP+ + 3beta-hydroxy-5-cholestenal ⇌ 2 H+ + NADPH + 3beta-hydroxy-5-cholestene-27-oate in the cytosol. RE1830, no gene assigned.
- H+ + o2 + NADPH + 27-hydroxycholesterol → h2o + NADP+ + 7-alpha,27-dihydroxycholesterol in the cytosol. 25/26-Hydroxycholesterol 7Alpha-Hydroxylase (EC 1.14.13.17), encoded by 100754734.
- NAD+ + 7-alpha,27-dihydroxycholesterol → H+ + NADH + 7alpha,26-dihydroxycholest-4-en-3-one in the cytosol. Cholest-5-Ene-3Beta, 7Alpha-Diol 3Beta-Dehydrogenase, encoded by 100754260.
- H+ + o2 + NADPH + 7alpha,26-dihydroxycholest-4-en-3-one → h2o + NADP+ + 7alpha,12alpha,26-trihydroxycholest-4-en-3-one in the cytosol. 7Alpha-Hydroxycholest-4-En-3-One 12Alpha-Hydroxylase, encoded by 100770995.
- H+ + NADPH + 7alpha,12alpha,26-trihydroxycholest-4-en-3-one → NADP+ + 5beta-cholestan-7alpha,12alpha,27-triol-3-one in the cytosol. Delta4-3-Oxosteroid 5Beta-Reductase, encoded by 100770348.
- H+ + NADPH + 5beta-cholestan-7alpha,12alpha,27-triol-3-one → NADP+ + 5beta-Cholestane-3alpha,7alpha,12alpha,26-tetrol in the cytosol. 3Alpha-Hydroxysteroid 3-Dehydrogenase (Si-Specific), encoded by 100770100.
- H+ + NADPH + 7alpha,26-dihydroxycholest-4-en-3-one → NADP+ + 7alpha,26-dihydroxy-5beta-cholestan-3-one in the cytosol. Delta4-3-Oxosteroid 5Beta-Reductase, encoded by 100770348.
- H+ + NADPH + 7alpha,26-dihydroxy-5beta-cholestan-3-one → NADP+ + 3alpha,7alpha,26-trihydroxy-5beta-cholestane in the cytosol. 3Alpha-Hydroxysteroid 3-Dehydrogenase (Si-Specific), encoded by 100770100.
- NAD+ + 3alpha,7alpha,26-trihydroxy-5beta-cholestane ⇌ H+ + NADH + 3alpha,7alpha-dihydroxy-5beta-cholestan-26-al in the cytosol. alcohol dehydrogenase Bile acid biosynthesis EC:1.1.1.1, encoded by 100767061 or 100759210 or 100767929.
- h2o + NAD+ + 3alpha,7alpha-dihydroxy-5beta-cholestan-26-al ⇌ 2 H+ + NADH + 3alpha,7alpha-dihydroxy-5beta-cholestanate in the cytosol. 3Alpha, 7Alpha-Dihydroxy-5Beta-Cholestan-26-Al:NAD+ Oxidoreductase Bile Acid Biosynthesis, encoded by 100757658 or 100772225 or 100765516 or 100758951 or 100756509.
- h2o + NADP+ + 3alpha,7alpha-dihydroxy-5beta-cholestan-26-al ⇌ 2 H+ + NADPH + 3alpha,7alpha-dihydroxy-5beta-cholestanate in the cytosol. RE1807, no gene assigned.
- NAD+ + 5beta-cholestane-3alpha,7alpha,27-triol ⇌ H+ + NADH + 3alpha,7alpha-dihydroxy-5beta-cholestan-26-al in the cytosol. RE1804, no gene assigned.
- H+ + 2 o2 + 2 NADPH + 7-alpha,27-dihydroxycholesterol → 3 h2o + 2 NADP+ + 3beta,7alpha-dihydroxy-5-cholestenoate in the cytosol. RE2632, encoded by 100751584.
- NADP+ + 27-hydroxycholesterol ⇌ H+ + NADPH + 3beta-hydroxy-5-cholestenal in the cytosol. RE1827, no gene assigned.
- H+ + o2 + NADPH + 3alpha,7alpha,12alpha-trihydroxy-5beta-cholestane → h2o + NADP+ + 5beta-cholestane-3alpha,7alpha,12alpha,25-tetrol in the cytosol. RE1806, no gene assigned.
- H+ + o2 + NADPH + 5beta-cholestane-3alpha,7alpha,12alpha,25-tetrol → h2o + NADP+ + 5beta-cholestane-3alpha,7alpha,12alpha,23,25-pentol in the cytosol. RE1809, no gene assigned.
- H+ + o2 + NADPH + 5beta-cholestane-3alpha,7alpha,12alpha,25-tetrol → h2o + NADP+ + 5beta-cholestane-3alpha,7alpha,12alpha,24r,25-pentol in the cytosol. RE1811, no gene assigned.
- H+ + o2 + NADPH + 5beta-cholestane-3alpha,7alpha,12alpha,25-tetrol → h2o + NADP+ + 5beta-cholestane-3alpha,7alpha,12alpha,25,27-pentol in the cytosol. RE1812, no gene assigned.
- o2 + H+ + NADH + 7alpha-hydroxycholest-4-en-3-one → h2o + NAD+ + 7alpha,12alpha-dihydroxycholest-4-en-3-one in the endoplasmic reticulum. sterol 12-alpha-hydroxylase (nadh), encoded by 100770995.
- NAD+ + 27-hydroxycholesterol ⇌ H+ + NADH + 7alpha-hydroxycholest-4-en-3-one in the endoplasmic reticulum. RE2814, no gene assigned.
- H+ + o2 + NADPH + chsterol c ⇌ h2o + NADP+ + 7alpha-hydroxycholesterol in the cytosol. GapFill-R01463, encoded by 100689275.
- NAD+ + 7alpha-hydroxycholesterol ⇌ H+ + NADH + 7alpha-hydroxycholest-4-en-3-one in the cytosol. RE1796 (EC 1.1.1.181), no gene assigned.
- H+ + NADPH + 7alpha-hydroxycholest-4-en-3-one → NADP+ + 7alpha-hydroxy-5beta-cholestan-3-one in the cytosol. aldo-keto reductase family 1, member D1 (delta 4-3-ketosteroid-5-beta-reductase) (EC 1.3.99.6), encoded by 100770348.
- NADP+ + 3alpha,7alpha-dihydroxy-5beta-cholestane ⇌ H+ + NADPH + 7alpha-hydroxy-5beta-cholestan-3-one in the cytosol. 3alpha,7alpha-Dihydroxy-5beta-cholestane:NADP+ oxidoreductase (B-specific), encoded by 100770100.
- H+ + NADH + 7alpha-hydroxy-5beta-cholestan-3-one → NAD+ + 3alpha,7alpha-dihydroxy-5beta-cholestane in the cytosol. aldo-keto reductase family 1, member C4 (chlordecone reductase; 3-alpha hydroxysteroid dehydrogenase, type I; dihydrodiol dehydrogenase 4) (EC 1.1.1.50), encoded by 100770100.
- H+ + o2 + NADPH + 3alpha,7alpha-dihydroxy-5beta-cholestane → h2o + NADP+ + 5beta-cholestane-3alpha,7alpha,27-triol in the cytosol. RE1826, no gene assigned.
- 3'-phosphoadenosine 5'-phosphosulfate; (2r,3s,4r,5r)-5-(6-amino-9h-purin-9-yl)-4-hydroxy-2-({[(sulfonatooxy)phosphinato]oxy}methyl)oxolan-3-yl phosphate + glycodeoxycholic acid → H+ + adenosine 3',5'-bismonophosphate + glycodeoxycholic acid 3-sulfate in the cytosol. Glycodeoxycholic acid sulfotransferase, encoded by 100753164.
- udp-d-glucuronate + hyocholic acid; gamma-muricholate → udp c9h11n2o12p2 + hyocholic acid-24glucuronide, hca-24g in the endoplasmic reticulum. UDP-Glucuronosyltransferase (UGT) (hyocholic acid), encoded by 100763538 or 100762963 or 100762673.
- udp-d-glucuronate + hyocholic acid; gamma-muricholate → udp c9h11n2o12p2 + hyocholic acid-6glucuronide, hca-6g in the endoplasmic reticulum. UDP-Glucuronosyltransferase (UGT) ER (hyocholic acid), encoded by 100751325 or 100763538.
- udp-d-glucuronate + hyodesoxycholic acid → H+ + udp c9h11n2o12p2 + hyodeoxycholic acid-24glucuronide, hdca-24g in the endoplasmic reticulum. UDP-Glucuronosyltransferase (UGT) (hyodeoxycholic acid), encoded by 100762963 or 100762673.
- udp-d-glucuronate + hyodesoxycholic acid → H+ + udp c9h11n2o12p2 + hyodeoxycholic acid-6glucuronide, hdca-6g in the endoplasmic reticulum. UDP-Glucuronosyltransferase (UGT) ER (hyodeoxycholic acid), encoded by 100762963 or 100762673.
- (25r)-3alpha,7alpha,12alpha-trihydroxy-5beta-cholestan-26-oyl coenzyme a → (25s)-3alpha,7alpha,12alpha-trihydroxy-5beta-cholestan-26-oyl coenzyme a in the mitochondrion. Alpha-Methylacyl Coenzyme A Racemase, encoded by 100758278.
- o2 + (25s)-3alpha,7alpha,12alpha-trihydroxy-5beta-cholestan-26-oyl coenzyme a → hydrogen peroxide + 3alpha,7alpha,12alpha-trihydroxy-5beta-cholest-24-enoyl coenzyme a in the mitochondrion. Acyl Coenzyme A Oxidase, encoded by 100767060 or 100689199.
- CoA + 3a,7a,12a-trihydroxy-5b-24-oxocholestanoyl coenzyme a → propanoyl-coa + choloyl-coa(4-) in the mitochondrion. Propanoyl Coenzyme A C-Acyltransferase, encoded by 100754813 or 100757558 or 100765544.
- h2o + choloyl-coa(4-) ⇌ CoA + H+ + cholate c in the mitochondrion. RE1834, encoded by 100772859 or 100755154.
- CoA + o2 + 3alpha,7alpha-dihydroxy-5beta-cholestanoyl coenzyme a ⇌ h2o + propanoyl-coa + chenodeoxycholoyl-coa(4-) in the mitochondrion. Propionyl Coenzyme A C2-Trimethyltridecanoyltransferase, encoded by 100757558.
- h2o + chenodeoxycholoyl-coa(4-) ⇌ CoA + H+ + chenodeoxycholate in the mitochondrion. RE1835 (EC 3.1.2.27), encoded by 100772859 or 100755154.
- h2o + propanoyl-coa → CoA + H+ + propionate (n-c3:0) in the mitochondrion. RE2649, encoded by 100753522 or 100755154.
- 5 H+ + 3 o2 + 3alpha,7alpha-dihydroxy-5beta-cholestane + 6 reduced → 4 h2o + 3alpha,7alpha,26-trihydroxy-5beta-cholestane + 6 oxidized in the mitochondrion. Cholestanetriol 26-Monooxygenase, encoded by 100751584.
- 5 H+ + 3 o2 + 3alpha,7alpha,26-trihydroxy-5beta-cholestane + 6 reduced → 4 h2o + 6 oxidized + 3alpha,7alpha-dihydroxy-5beta-cholestan-26-al in the mitochondrion. Cholestanetriol 26-Monooxygenase, encoded by 100751584.
- H+ + o2 + NADPH + 3alpha,7alpha,26-trihydroxy-5beta-cholestane → 2 h2o + NADP+ + 3alpha,7alpha-dihydroxy-5beta-cholestan-26-al in the mitochondrion. 5-beta-cytochrome P450, family 27, subfamily A, polypeptide 1, encoded by 100751584 and 100751853 and 100773278.
- H+ + o2 + NADPH + chsterol c → h2o + NADP+ + 24-hydroxycholesterol in the cytosol. Cholesterol 24-Hydroxylase, encoded by 100769865.
- H+ + o2 + NADPH + 24-hydroxycholesterol → h2o + NADP+ + 7-alpha,24(s)-dihydroxycholesterol in the cytosol. 24-Hydroxycholesterol 7Alpha-Hydroxylase, encoded by 100759356.
- NAD+ + 7-alpha,24(s)-dihydroxycholesterol → H+ + NADH + 7alpha,24-dihydroxycholest-4-en-3-one in the cytosol. Cholest-5-Ene-3Beta, 7Alpha-Diol 3Beta-Dehydrogenase, encoded by 100754260.
- H+ + o2 + NADPH + 7alpha,24-dihydroxycholest-4-en-3-one → h2o + NADP+ + 4-cholesten-7',12',24-triol-3-one in the cytosol. 7Alpha-Hydroxycholest-4-En-3-One 12Alpha-Hydroxylase, encoded by 100770995.
- H+ + NADPH + 4-cholesten-7',12',24-triol-3-one → NADP+ + 7alpha,24-Dihydroxy-5beta-cholestan-3-one in the cytosol. Delta4-3-Oxosteroid 5Beta-Reductase, encoded by 100770348.
- H+ + NADPH + 7alpha,24-Dihydroxy-5beta-cholestan-3-one → NADP+ + 5beta-cholestan-3alpha,7alpha,12alpha,24(s)-tetrol in the cytosol. 3Alpha-Hydroxysteroid 3-Dehydrogenase (Si-Specific), encoded by 100770100.
- H+ + NADPH + 7alpha,24-Dihydroxy-5beta-cholestan-3-one → NADP+ + 5beta-cholestane-3alpha,7alpha,24-triol in the cytosol. 3Alpha-Hydroxysteroid 3-Dehydrogenase (Si-Specific), encoded by 100770100.
- H+ + NADPH + 7alpha,24-dihydroxycholest-4-en-3-one → NADP+ + 7alpha,24-Dihydroxy-5beta-cholestan-3-one in the cytosol. Delta4-3-Oxosteroid 5Beta-Reductase, encoded by 100770348.
- 5 H+ + 3 o2 + 6 reduced + 5beta-cholestan-3alpha,7alpha,12alpha,24(s)-tetrol → 4 h2o + 6 oxidized + 5beta-cholestan-3alpha,7alpha,12alpha,24(s),27-pentol in the mitochondrion. Cholestanetriol 26-Monooxygenase, encoded by 100751584.
- 5 H+ + 3 o2 + 6 reduced + 5beta-cholestan-3alpha,7alpha,12alpha,24(s),27-pentol → 4 h2o + 6 oxidized + 3alpha,7alpha,12alpha,24-tetrahydroxy-5beta-cholestan-26-al in the mitochondrion. Cholestanetriol 26-Monooxygenase, encoded by 100751584.
- 5 H+ + 3 o2 + 6 reduced + 3alpha,7alpha,12alpha,24-tetrahydroxy-5beta-cholestan-26-al → 4 h2o + 6 oxidized + tetrahca in the mitochondrion. Cholestanetriol 26-Monooxygenase, encoded by 100751584.
- 5 H+ + 3 o2 + 6 reduced + 5beta-cholestane-3alpha,7alpha,24-triol → 4 h2o + 6 oxidized + 5beta-cholestane-3alpha,7alpha,24,26-tetrol in the mitochondrion. Cholestanetriol 26-Monooxygenase, encoded by 100751584.
- 5 H+ + 3 o2 + 6 reduced + 5beta-cholestane-3alpha,7alpha,24,26-tetrol → 4 h2o + 6 oxidized + 3alpha,7alpha,24-trihydroxy-5beta-cholestan-26-al in the mitochondrion. Cholestanetriol 26-Monooxygenase, encoded by 100751584.
- 5 H+ + 3 o2 + 6 reduced + 3alpha,7alpha,24-trihydroxy-5beta-cholestan-26-al → 4 h2o + 6 oxidized + 3,7,24thca in the mitochondrion. Cholestanetriol 26-Monooxygenase, encoded by 100751584.
- atp c10h12n5o13p3 + CoA + tetrahca → amp c10h12n5o7p + diphosphate + h2o + 25(r)tetrahca coenzyme a in the cytosol. Cholate Coenzyme A Ligase, encoded by 100765567 or 100754190.
- atp c10h12n5o13p3 + H+ + CoA + hydroxide ion ho + 3,7,24thca → amp c10h12n5o7p + diphosphate + h2o + 3,7,24thca coenzyme a in the cytosol. Cholate Coenzyme A Ligase, encoded by 100765567 or 100754190.
- 25(r)tetrahca coenzyme a → 3alpha,7alpha,12alpha,24-tetrahydroxy-5beta-cholestanoyl-coa in the peroxisome. Alpha-Methylacyl Coenzyme A Racemase, encoded by 100758278.
- NAD+ + 3alpha,7alpha,12alpha,24-tetrahydroxy-5beta-cholestanoyl-coa → H+ + NADH + 3alpha,7alpha,12alpha-trihydroxy-5beta-24-oxocholestanoyl-coa in the peroxisome. hydroxysteroid (17-beta) dehydrogenase 4, encoded by 103161104.
- CoA + 3alpha,7alpha,12alpha-trihydroxy-5beta-24-oxocholestanoyl-coa → choloyl-coa(4-) + propanoyl-coa in the peroxisome. peroxisomal thiolase 2 (EC 2.3.1.176), encoded by 100757558.
- glycine + choloyl-coa(4-) → CoA + glycocholate in the peroxisome. bile acid Coenzyme A: amino acid N-acyltransferase (EC 2.3.1.65), encoded by 100756252.
- taurine c2h7no3s + choloyl-coa(4-) → CoA + taurocholic acid c26h45no7s in the peroxisome. bile acid Coenzyme A: amino acid N-acyltransferase (EC 2.3.1.65), encoded by 100756252.
- h2o + choloyl-coa(4-) ⇌ H+ + CoA + cholate c in the peroxisome. RE1834, encoded by 100761464 or 100773433 or 100756252.
- 4 H+ + chenodeoxycholoyl coenzyme a + propanoyl-coa → h2o + CoA + 3alpha,7alpha-dihydroxy-5beta-cholestanoyl-coa in the peroxisome. Propanoyl Coenzyme A:Acetyl Coenzyme A C-Acyltransferase Bile Acid Biosynthesis, encoded by (100765829 and 100758239) or (100758239 and 100754813).
- 0.5 o2 + 3alpha,7alpha-dihydroxy-5beta-cholestanoyl-coa → h2o + 3alpha,7alpha-dihydroxy-5beta-cholest-24-enoyl-coa in the peroxisome. alpha-methylacyl-CoA oxidase, encoded by 100766043 or 100758278.
- 0.5 o2 + FADH2 + 3alpha,7alpha-dihydroxy-5beta-cholest-24-enoyl-coa → FAD + 3alpha,7alpha,24-trihydroxy-5beta-cholestanoyl-coa in the peroxisome. acyl-Coenzyme A oxidase 2, branched chain, encoded by 100766043.
- o2 + 2 H+ + 2 NADPH + 3alpha,7alpha,24-trihydroxy-5beta-cholestanoyl-coa → 3 h2o + 2 NADP+ + 3alpha,7alpha-dihydroxy-5beta-cholest-24-enoyl-coa in the peroxisome. Hydroxysteroid (17-Beta) Dehydrogenase 4, encoded by 103161104.
- h2o + 3alpha,7alpha-dihydroxy-5beta-cholest-24-enoyl-coa → 3alpha,7alpha,24-trihydroxy-5beta-cholestanoyl-coa in the peroxisome. 3Alpha, 7Alpha, 12Alpha-Trihydroxy-5Beta-Cholest-24-Enoyl Coenzyme A Hydratase, encoded by 103161104.
- NAD+ + 3alpha,7alpha,24-trihydroxy-5beta-cholestanoyl-coa → H+ + NADH + 3alpha,7alpha-dihydroxy-24-oxo-5beta-cholestanoyl coenzyme a in the peroxisome. 3Alpha, 7Alpha, 12Alpha-Trihydroxy-5Beta-Cholest-24-Enoyl Coenzyme A Hydratase, encoded by 103161104.
- CoA + 3alpha,7alpha-dihydroxy-24-oxo-5beta-cholestanoyl coenzyme a → chenodeoxycholoyl coenzyme a + propanoyl-coa in the peroxisome. Propanoyl Coenzyme A C-Acyltransferase, encoded by 100754813 or 100757558 or 100765544.
- glycine + chenodeoxycholoyl coenzyme a → CoA + chenodeoxyglycocholate in the peroxisome. bile acid Coenzyme A: amino acid N-acyltransferase (EC 2.3.1.65), encoded by 100756252.